One subsystem of HOT1A3_DRAM_genome_annotated_KO_2023_05_03_10_00_30_nogap_model_SEED_model (wosnat/HOT1A3-model), a genome-scale metabolic model of an organism or community that the file does not name: 24 reactions and 21 genes.
The model file names no subsystems; reactions are grouped by the subsystem or pathway that their identifiers have in BiGG, VMH, KEGG or MetaCyc, so a group may be only a fragment of its pathway.

reaction | equation | compartment | EC | gene rule | PMID
acetyl CoA L serine O acetyltransferase | Acetyl-CoA + L-Serine => CoA + O-Acetyl-L-serine | cytosol_0 | 2.3.1.30 | ACZ81_RS00810 or ACZ81_RS13555 | -
O3 acetyl L serine hydrogen sulfide 2 amino 2 carboxyethyltransferase | H2S + O-Acetyl-L-serine => Acetate + L-Cysteine | cytosol_0 | 2.5.1.47, 2.5.1.65 | ACZ81_RS10910 | -
L Cysteine hydrogen sulfide lyase deaminating pyruvate forming | H2O + L-Cysteine => NH3 + Pyruvate + H+ + H2S | cytosol_0 | 4.1.99.1, 4.4.1.1, 4.4.1.28 | ACZ81_RS15535 or ACZ81_RS10510 | -
3-Mercaptopyruvate:cyanide sulfurtransferase | Sulfite + Mercaptopyruvate <=> Pyruvate + H2S2O3 | cytosol_0 | 2.8.1.2 | ACZ81_RS10460 | -
L Cystine L Cysteine lyase deaminating | H2O + L-Cystine <=> NH3 + Pyruvate + Thiocysteine | cytosol_0 | 4.4.1.1, 4.4.1.8 | ACZ81_RS15535 or ACZ81_RS10510 | -
O acetyl L homoserine acetate lyase L homocysteine forming | H2S2O3 + O-Acetyl-L-homoserine + trdrd => Acetate + H+ + Sulfite + Homocysteine + trdox | cytosol_0 | - | ACZ81_RS11050 | -
5 Methyltetrahydropteroyltri L glutamate L homocysteine S methyltransferase | Homocysteine + 5-Methyltetrahydropteroyltri-L-glutamate <=> L-Methionine + Tetrahydropteroyltri-L-glutamate | cytosol_0 | 2.1.1.14 | ACZ81_RS11435 | -
ATP L methionine S adenosyltransferase | H2O + ATP + L-Methionine => Phosphate + PPi + S-Adenosyl-L-methionine + H+ | cytosol_0 | 2.5.1.6 | ACZ81_RS03930 | -
L-methionine:oxidized-thioredoxin S-oxidoreductase | H2O + L-Methionine + trdox <=> L-Methionine S-oxide + trdrd | cytosol_0 | 1.8.4.13, 1.8.4.14 | ACZ81_RS10190 | -
5-Methyltetrahydrofolate:L-homocysteine S-methyltransferase | Homocysteine + 5-Methyltetrahydrofolate <=> L-Methionine + Tetrahydrofolate | cytosol_0 | 2.1.1.13 | ACZ81_RS05310 or ACZ81_RS05315 | -
S-Adenosyl-L-homocysteine hydrolase | H2O + S-Adenosyl-homocysteine <=> Homocysteine + Adenosine | cytosol_0 | 3.3.1.1 | ACZ81_RS15875 | -
O phospho L serine hydrogen sulfide 2 amino 2 carboxyethyltransferase | H+ + H2S + phosphoserine => Phosphate + L-Cysteine | cytosol_0 | 2.5.1.65 | ACZ81_RS10910 | -
L-Cysteine:2-oxoglutarate aminotransferase | 2-Oxoglutarate + L-Cysteine <=> Mercaptopyruvate + 2-Aminoglutaric acid | cytosol_0 | 2.6.1.1 | ACZ81_RS11065 | -
L-cysteine:2-oxoglutarate aminotransferase | 2-Oxoglutarate + L-Cysteine <=> D-Glutamate + Mercaptopyruvate | cytosol_0 | 2.6.1.1 | ACZ81_RS11065 | -
O acetyl L homoserine hydrogen sulfide S 3 amino 3 carboxypropyltransferase | H2S + O-Acetyl-L-homoserine => Acetate + Homocysteine | cytosol_0 | 2.5.1.49, 4.2.99.10 | ACZ81_RS11050 | -
Methylthioadenosine methylthioribohydrolase | H2O + 5-Methylthioadenosine <=> Adenine + 5-Methylthio-D-ribose | cytosol_0 | 3.2.2.16, 3.2.2.9 | ACZ81_RS11780 or ACZ81_RS15365 or ACZ81_RS18800 | -
S-Adenosyl-L-homocysteine homocysteinylribohydrolase | H2O + S-Adenosyl-homocysteine <=> Adenine + S-Ribosylhomocysteine | cytosol_0 | 3.2.2.9 | ACZ81_RS18800 or ACZ81_RS11780 or ACZ81_RS15365 | -
3-Sulfino-L-alanine:2-oxoglutarate aminotransferase | 2-Oxoglutarate + 3-Sulfinoalanine <=> L-Glutamate + 3-Sulfinopyruvate | cytosol_0 | 2.6.1.1 | ACZ81_RS11065 | -
L-Cysteate:2-oxoglutarate aminotransferase | 2-Oxoglutarate + L-Cysteate <=> L-Glutamate + 3-Sulfopyruvate | cytosol_0 | 2.6.1.1 | ACZ81_RS11065 | -
2 hydroxyacid NAD plus oxidoreductase | NAD + (2R)-3-Sulfolactate <=> NADH + H+ + 3-Sulfopyruvate | cytosol_0 | 1.1.1.272, 1.1.1.337 | ACZ81_RS16730 | -
Acetyl-CoA:L-homoserine O-acetyltransferase | Acetyl-CoA + L-Homoserine => CoA + O-Acetyl-L-homoserine | cytosol_0 | 2.3.1.31 | ACZ81_RS05305 or ACZ81_RS07015 | -
L-Serine hydro-lyase (deaminating) | L-Serine <=> H2O + Dehydroalanine | cytosol_0 | 4.3.1.17 | ACZ81_RS10115 | -
Succinyl-CoA:L-homoserine O-succinyltransferase | Succinyl-CoA + L-Homoserine => CoA + O-Succinyl-L-homoserine | cytosol_0 | 2.3.1.46 | ACZ81_RS07015 or ACZ81_RS05305 | -
L cystathionine L homocysteine lyase deaminating pyruvate forming | H2O + (2R)-2-azaniumyl-4-{[(2R)-2-azaniumyl-2-carboxylatoethyl]sulfanyl}butanoate => NH3 + Pyruvate + Homocysteine | cytosol_0 | 4.4.1.8 | ACZ81_RS10510 or ACZ81_RS15535 | -

Genes: ACZ81_RS00810, ACZ81_RS13555, ACZ81_RS11780, ACZ81_RS15365, ACZ81_RS18800, ACZ81_RS10910, ACZ81_RS11065, ACZ81_RS11050, ACZ81_RS11435, ACZ81_RS15535, ACZ81_RS10510, ACZ81_RS03930, ACZ81_RS10460, ACZ81_RS10190, ACZ81_RS05305, ACZ81_RS07015, ACZ81_RS05310, ACZ81_RS05315, ACZ81_RS10115, ACZ81_RS15875, ACZ81_RS16730

Subsystem: Cysteine and methionine metabolism